A KEGG organism pathway
Organism: Lactobacillus delbrueckii subsp. bulgaricus ATCC BAA-365 (Prokaryotes > Bacteria > Bacilli > Lactobacillus)
The steps and any description are KEGG's general ones. This genome's genes are matched to them by orthology.

## Reactions
* Acetyl-CoA <=> Acetoacetyl-CoA. 2 Acetyl-CoA <=> CoA + Acetoacetyl-CoA (R00238, EC 2.3.1.9). Catalysed by acetyl-CoA C-acetyltransferase: LBUL_0804.
* Acetoacetyl-CoA + Acetyl-CoA => (S)-3-Hydroxy-3-methylglutaryl-CoA. (S)-3-Hydroxy-3-methylglutaryl-CoA + CoA <=> Acetyl-CoA + H2O + Acetoacetyl-CoA (R01978, EC 2.3.3.10). Catalysed by hydroxymethylglutaryl-CoA synthase: LBUL_0806.

Name of this pathway: Butanoate metabolism - Lactobacillus delbrueckii subsp. bulgaricus ATCC BAA-365
KEGG pathway lbu00650
Class: Metabolism > Carbohydrate metabolism
